Histidine metabolism in an organism or community that the file does not name
Subsystem of GCF_000160535.1 (canc1993/cheshire-gapfilling), a genome-scale metabolic model of an organism or community that the file does not name. It holds 11 reactions and 9 genes.
The model file names no subsystems; reactions are grouped by the subsystem or pathway that their identifiers have in BiGG, VMH, KEGG or MetaCyc, so a group may be only a fragment of its pathway.

- Allantoate + H2O <=> (-)-Ureidoglycolate + Urea in the cytosol. Allantoate amidinohydrolase  reversible (EC 3.5.3.4), no gene assigned.
- ATP + Alpha-D-Ribose 5-phosphate <=> AMP + H+ + 5-Phospho-alpha-D-ribose 1-diphosphate in the cytosol. Phosphoribosylpyrophosphate synthetase (EC 2.7.6.1), encoded by WP_007174071.1.
- ATP + 5-Phospho-alpha-D-ribose 1-diphosphate => Diphosphate + 1-(5-Phosphoribosyl)-ATP in the cytosol. ATP phosphoribosyltransferase (EC 2.4.2.17), encoded by WP_007174085.1.
- H2O + 1-(5-Phosphoribosyl)-ATP => H+ + Diphosphate + 1-(5-Phosphoribosyl)-AMP in the cytosol. Phosphoribosyl-ATP pyrophosphatase (EC 3.6.1.31), encoded by WP_007172966.1.
- H2O + 1-(5-Phosphoribosyl)-AMP => 1-(5-Phosphoribosyl)-5-[(5-phosphoribosylamino)methylideneamino]imidazole-4-carboxamide in the cytosol. Phosphoribosyl-AMP cyclohydrolase (EC 3.5.4.19), encoded by WP_007172966.1.
- 1-(5-Phosphoribosyl)-5-[(5-phosphoribosylamino)methylideneamino]imidazole-4-carboxamide <=> 5-[(5-phospho-1-deoxyribulos-1-ylamino)methylideneamino]-1-(5-phosphoribosyl)imidazole-4-carboxamide in the cytosol. 1-(5-phosphoribosyl)-5-[(5-phosphoribosylamino)methylideneamino)imidazole-4-carboxamide isomerase (EC 5.3.1.16), encoded by WP_007172968.1.
- L-Glutamine + 5-[(5-phospho-1-deoxyribulos-1-ylamino)methylideneamino]-1-(5-phosphoribosyl)imidazole-4-carboxamide => 5-Amino-1-(5-Phospho-D-ribosyl)imidazole-4-carboxamide + D-erythro-1-(Imidazol-4-yl)glycerol 3-phosphate + L-Glutamate + H+ in the cytosol. Imidazole-glycerol-3-phosphate synthase (EC 4.1.3.-), encoded by G_WP_007172967_1 or WP_007172969.1 or (G_WP_007172967_1 and WP_007172969.1).
- D-erythro-1-(Imidazol-4-yl)glycerol 3-phosphate => H2O + 3-(Imidazol-4-yl)-2-oxopropyl phosphate in the cytosol. Imidazoleglycerol-phosphate dehydratase (EC 4.2.1.19), encoded by WP_007172928.1.
- L-Glutamate + 3-(Imidazol-4-yl)-2-oxopropyl phosphate => 2-Oxoglutarate + L-Histidinol phosphate in the cytosol. Histidinol-phosphate transaminase (EC 2.6.1.9), encoded by WP_007174087.1.
- H2O + L-Histidinol phosphate => L-Histidinol + Phosphate in the cytosol. Histidinol-phosphatase (EC 3.1.3.15), encoded by WP_007172928.1.
- H2O + L-Histidinol + 2 Nicotinamide adenine dinucleotide => 3 H+ + L-Histidine + 2 Nicotinamide adenine dinucleotide - reduced in the cytosol. Histidinol dehydrogenase (EC 1.1.1.23), encoded by WP_007174086.1.